AGORA2 Escherichia fergusonii ECD227: Transport, periplasmatic (part 1 of 2)
Organism: Escherichia fergusonii ECD227
426 reactions.

1. 1,5-Diaminopentane diffusion extracellular to periplasm
   1,5-Diaminopentane [extracellular space] <=> 1,5-Diaminopentane [periplasm]

2. Lysine/Cadaverine antiporter, periplasmatic
   1,5-Diaminopentane [cytosol] + H+ [periplasm] + L-lysine [periplasm] <=> 1,5-Diaminopentane [periplasm] + H+ [cytosol] + L-lysine [cytosol]

3. 2-Demethylmenaquinone 8 diffusion extracellular to periplasm
   2-Demethylmenaquinone 8 [extracellular space] <=> 2-Demethylmenaquinone 8 [periplasm]

4. 2-Demethylmenaquinone 8 uptake via ABC transporter, periplasmatic
   2-Demethylmenaquinone 8 [periplasm] + ATP [cytosol] + H2O [cytosol] => 2-Demethylmenaquinone 8 [cytosol] + ADP [cytosol] + H+ [cytosol] + phosphate [cytosol]

5. 2-Hydroxyphenylacetate diffusion extracellular to periplasm
   2-Hydroxyphenylacetate [extracellular space] <=> 2-Hydroxyphenylacetate [periplasm]

6. 2-Hydroxyphenylacetate transport in via proton symport reversible, periplasmatic
   2-Hydroxyphenylacetate [periplasm] + H+ [periplasm] <=> 2-Hydroxyphenylacetate [cytosol] + H+ [cytosol]

7. (3,4-dihydroxyphenyl)acetate diffusion extracellular to periplasm
   (3,4-dihydroxyphenyl)acetate [extracellular space] <=> (3,4-dihydroxyphenyl)acetate [periplasm]

8. (3,4-dihydroxyphenyl)acetate transport in via proton symport reversible, periplasmatic
   (3,4-dihydroxyphenyl)acetate [periplasm] + H+ [periplasm] <=> (3,4-dihydroxyphenyl)acetate [cytosol] + H+ [cytosol]

9. L-dopa diffusion extracellular to periplasm
   L-dopa [extracellular space] <=> L-dopa [periplasm]

10. L-Dopa/Dopamine antiport, periplasmatic
   L-dopa [periplasm] + Dopamine [cytosol] <=> L-dopa [cytosol] + Dopamine [periplasm]

11. Dopamine diffusion extracellular to periplasm
   Dopamine [extracellular space] <=> Dopamine [periplasm]

12. 3-Hydroxyphenylacetate diffusion extracellular to periplasm
   3-Hydroxyphenylacetate [extracellular space] <=> 3-Hydroxyphenylacetate [periplasm]

13. 3-Hydroxyphenylacetate transport in via proton symport reversible, periplasmatic
   3-Hydroxyphenylacetate [periplasm] + H+ [periplasm] <=> 3-Hydroxyphenylacetate [cytosol] + H+ [cytosol]

14. 4-Aminobutanoate diffusion extracellular to periplasm
   4-Aminobutanoate [extracellular space] <=> 4-Aminobutanoate [periplasm]

15. 4-aminobutyrate reversible transport in via proton symport, irreversible, periplasmatic
   4-Aminobutanoate [periplasm] + H+ [periplasm] => 4-Aminobutanoate [cytosol] + H+ [cytosol]

16. 4-aminobutyrate/glutamate antiport, periplasmatic
   4-Aminobutanoate [cytosol] + L-glutamate [periplasm] <=> 4-Aminobutanoate [periplasm] + L-glutamate [cytosol]

17. 5-aminosalicylic acid (Mesalamine) diffusion extracellular to periplasm
   5-Aminosalicylic Acid (Mesalamine) [extracellular space] <=> 5-Aminosalicylic Acid (Mesalamine) [periplasm]

18. 5-aminosalicylic acid permease, periplasmatic
   5-Aminosalicylic Acid (Mesalamine) [periplasm] <=> 5-Aminosalicylic Acid (Mesalamine) [cytosol]

19. 5-Fluorouracil diffusion extracellular to periplasm
   5-Fluorouracil [extracellular space] <=> 5-Fluorouracil [periplasm]

20. 5-Fluorouracil transport via Faciliated Diffusion, periplasmatic
   5-Fluorouracil [periplasm] <=> 5-Fluorouracil [cytosol]

21. 7-Aminoclonazepam diffusion extracellular to periplasm
   7-Aminoclonazepam [extracellular space] <=> 7-Aminoclonazepam [periplasm]

22. N-Acetyl-5-Aminosalicylic Acid permease, periplasmatic
   N-Acetyl-5-Aminosalicylic Acid [cytosol] <=> N-Acetyl-5-Aminosalicylic Acid [periplasm]

23. N-Acetyl-5-Aminosalicylic Acid diffusion extracellular to periplasm
   N-Acetyl-5-Aminosalicylic Acid [extracellular space] <=> N-Acetyl-5-Aminosalicylic Acid [periplasm]

24. acetoacetate diffusion extracellular to periplasm
   Acetoacetate [extracellular space] <=> Acetoacetate [periplasm]

25. Acetoacetate Transport via Proton Symport, periplasmatic
   Acetoacetate [periplasm] + H+ [periplasm] <=> Acetoacetate [cytosol] + H+ [cytosol]

26. acetaldehyde diffusion extracellular to periplasm
   Acetaldehyde [extracellular space] <=> Acetaldehyde [periplasm]

27. Acetaldehyde Reversible Transport, periplasmatic
   Acetaldehyde [periplasm] <=> Acetaldehyde [cytosol]

28. N-acetyl-D-glucosamine diffusion extracellular to periplasm
   N-acetyl-D-glucosamine [extracellular space] <=> N-acetyl-D-glucosamine [periplasm]

29. N-Acetyl-D-glucosamine transport via PEP:Pyr PTS, periplasmatic
   N-acetyl-D-glucosamine [periplasm] + Phosphoenolpyruvate [cytosol] => N-acetyl-D-glucosamine 6-phosphate(2-) [cytosol] + Pyruvate [cytosol]

30. N-Acetylisoniazid permease, periplasmatic
   N-Acetylisoniazid [cytosol] <=> N-Acetylisoniazid [periplasm]

31. N-Acetylisoniazid diffusion extracellular to periplasm
   N-Acetylisoniazid [extracellular space] <=> N-Acetylisoniazid [periplasm]

32. acetate diffusion extracellular to periplasm
   Acetate [extracellular space] <=> Acetate [periplasm]

33. acetate transporter, periplasmatic
   Acetate [periplasm] <=> Acetate [cytosol]

34. Adenosine diffusion extracellular to periplasm
   Adenosine [extracellular space] <=> Adenosine [periplasm]

35. Adenosine Transport Cnt3, periplasmatic
   Adenosine [periplasm] + H+ [periplasm] <=> Adenosine [cytosol] + H+ [cytosol]

36. Adenosylcobalamin diffusion extracellular to periplasm
   Adenosylcobalamin [extracellular space] <=> Adenosylcobalamin [periplasm]

37. Adenosylcobalamin transport via ABC system, periplasmatic
   Adenosylcobalamin [periplasm] + ATP [cytosol] + H2O [cytosol] => Adenosylcobalamin [cytosol] + ADP [cytosol] + H+ [cytosol] + phosphate [cytosol]

38. 2-Oxoglutarate diffusion extracellular to periplasm
   2-Oxoglutarate [extracellular space] <=> 2-Oxoglutarate [periplasm]

39. 2-oxoglutarate reversible transport via symport, periplasmatic
   2-Oxoglutarate [periplasm] + H+ [periplasm] <=> 2-Oxoglutarate [cytosol] + H+ [cytosol]

40. L-alanyl-L-aspartate diffusion extracellular to periplasm
   L-alanyl-L-aspartate [extracellular space] <=> L-alanyl-L-aspartate [periplasm]

41. L-alanyl-L-aspartate transport via ABC system, periplasmatic
   L-alanyl-L-aspartate [periplasm] + ATP [cytosol] + H2O [cytosol] => ADP [cytosol] + L-alanyl-L-aspartate [cytosol] + H+ [cytosol] + phosphate [cytosol]

42. L-alanyl-L-glutamine diffusion extracellular to periplasm
   L-alanyl-L-glutamine [extracellular space] <=> L-alanyl-L-glutamine [periplasm]

43. L-alanyl-L-glutamine transport via ABC system, periplasmatic
   L-alanyl-L-glutamine [periplasm] + ATP [cytosol] + H2O [cytosol] => ADP [cytosol] + L-alanyl-L-glutamine [cytosol] + H+ [cytosol] + phosphate [cytosol]

44. L-alanyl-L-glutamate diffusion extracellular to periplasm
   L-alanyl-L-glutamate [extracellular space] <=> L-alanyl-L-glutamate [periplasm]

45. L-alanyl-L-glutamate transport via ABC system, periplasmatic
   L-alanyl-L-glutamate [periplasm] + ATP [cytosol] + H2O [cytosol] => ADP [cytosol] + L-alanyl-L-glutamate [cytosol] + H+ [cytosol] + phosphate [cytosol]

46. L-alanylglycine diffusion extracellular to periplasm
   L-alanylglycine [extracellular space] <=> L-alanylglycine [periplasm]

47. L-alanylglycine transport via ABC system, periplasmatic
   L-alanylglycine [periplasm] + ATP [cytosol] + H2O [cytosol] => ADP [cytosol] + L-alanylglycine [cytosol] + H+ [cytosol] + phosphate [cytosol]

48. L-alanyl-L-histidine diffusion extracellular to periplasm
   L-alanyl-L-histidine [extracellular space] <=> L-alanyl-L-histidine [periplasm]

49. L-alanyl-L-histidine transport via ABC system, periplasmatic
   L-alanyl-L-histidine [periplasm] + ATP [cytosol] + H2O [cytosol] => ADP [cytosol] + L-alanyl-L-histidine [cytosol] + H+ [cytosol] + phosphate [cytosol]

50. L-alanyl-L-leucine diffusion extracellular to periplasm
   L-alanyl-L-leucine [extracellular space] <=> L-alanyl-L-leucine [periplasm]

51. L-alanyl-L-leucine transport via ABC system, periplasmatic
   L-alanyl-L-leucine [periplasm] + ATP [cytosol] + H2O [cytosol] => ADP [cytosol] + L-alanyl-L-leucine [cytosol] + H+ [cytosol] + phosphate [cytosol]

52. L-alanyl-L-threonine diffusion extracellular to periplasm
   L-alanyl-L-threonine [extracellular space] <=> L-alanyl-L-threonine [periplasm]

53. L-alanyl-L-threonine transport via ABC system, periplasmatic
   L-alanyl-L-threonine [periplasm] + ATP [cytosol] + H2O [cytosol] => ADP [cytosol] + L-alanyl-L-threonine [cytosol] + H+ [cytosol] + phosphate [cytosol]

54. D-alanine diffusion extracellular to periplasm
   D-alanine [extracellular space] <=> D-alanine [periplasm]

55. D-Alanine Transport via Proton Symport, periplasmatic
   D-alanine [periplasm] + H+ [periplasm] <=> D-alanine [cytosol] + H+ [cytosol]

56. L-alanine diffusion extracellular to periplasm
   L-alanine [extracellular space] <=> L-alanine [periplasm]

57. Transport of Alanine via Pat4, periplasmatic
   L-alanine [periplasm] <=> L-alanine [cytosol]

58. L-alanine transport in via proton symport, periplasmatic
   L-alanine [periplasm] + H+ [periplasm] => L-alanine [cytosol] + H+ [cytosol]

59. Allantoin diffusion extracellular to periplasm
   Allantoin [extracellular space] <=> Allantoin [periplasm]

60. Allatoin transport in via proton symport, periplasmatic
   Allantoin [periplasm] + H+ [periplasm] <=> Allantoin [cytosol] + H+ [cytosol]

61. 7-Amino Nitrozepam diffusion extracellular to periplasm
   7-Amino Nitrozepam [extracellular space] <=> 7-Amino Nitrozepam [periplasm]

62. L-arabinose diffusion extracellular to periplasm
   L-arabinose [extracellular space] <=> L-arabinose [periplasm]

63. L-arabinose transport via ABC system, periplasmatic, EC 3.6.3.17
   L-arabinose [periplasm] + ATP [cytosol] + H2O [cytosol] => ADP [cytosol] + L-arabinose [cytosol] + H+ [cytosol] + phosphate [cytosol]

64. Arbutin diffusion extracellular to periplasm
   Arbutin [extracellular space] <=> Arbutin [periplasm]

65. arbutin transport via PEP:Pyr PTS, periplasmatic
   Arbutin [periplasm] + Phosphoenolpyruvate [cytosol] => Arbutin 6-phosphate [cytosol] + Pyruvate [cytosol]

66. L-arginine diffusion extracellular to periplasm
   L-arginine [extracellular space] <=> L-arginine [periplasm]

67. Y+Lat2 Utilized Transport, periplasmatic
   L-arginine [periplasm] + Ornithine [cytosol] <=> L-arginine [cytosol] + Ornithine [periplasm]

68. ornithine transport via ABC system, periplasmatic, EC 3.6.3.21
   ATP [cytosol] + H2O [cytosol] + Ornithine [periplasm] => ADP [cytosol] + H+ [cytosol] + Ornithine [cytosol] + phosphate [cytosol]

69. putrescine/ornithine antiporter, periplasmatic
   Ornithine [cytosol] + Putrescine [periplasm] <=> Ornithine [periplasm] + Putrescine [cytosol]

70. Ornithine diffusion extracellular to periplasm
   Ornithine [extracellular space] <=> Ornithine [periplasm]

71. arsenite diffusion extracellular to periplasm
   arsenite [extracellular space] <=> arsenite [periplasm]

72. arsenite transport via diffusion, periplasmatic
   arsenite [periplasm] <=> arsenite [cytosol]

73. arsenate diffusion extracellular to periplasm
   arsenate [extracellular space] <=> arsenate [periplasm]

74. Arsenate transport via permease, periplasmatic
   arsenate [periplasm] <=> arsenate [cytosol]

75. L-aspartate diffusion extracellular to periplasm
   L-aspartate [extracellular space] <=> L-aspartate [periplasm]

76. L-aspartate transport via ABC system, periplasmatic, EC 3.6.3.21
   L-aspartate [periplasm] + ATP [cytosol] + H2O [cytosol] => ADP [cytosol] + L-aspartate [cytosol] + H+ [cytosol] + phosphate [cytosol]

77. Aspartate transport via proton symport (2 H) irreversible, periplasmatic
   L-aspartate [periplasm] + 2 H+ [periplasm] => L-aspartate [cytosol] + 2 H+ [cytosol]

78. L-asparate transport via proton symport (3 H), periplasmatic
   L-aspartate [periplasm] + 3 H+ [periplasm] => L-aspartate [cytosol] + 3 H+ [cytosol]

79. L-aspartate transport in via proton symport, periplasmatic
   L-aspartate [periplasm] + H+ [periplasm] => L-aspartate [cytosol] + H+ [cytosol]

80. butanesulfonate diffusion extracellular to periplasm
   butanesulfonate [extracellular space] <=> butanesulfonate [periplasm]

81. butanesulfonate transport via ABC system, periplasmatic
   ATP [cytosol] + butanesulfonate [periplasm] + H2O [cytosol] => ADP [cytosol] + butanesulfonate [cytosol] + H+ [cytosol] + phosphate [cytosol]

82. butyrate diffusion extracellular to periplasm
   Butyrate [extracellular space] <=> Butyrate [periplasm]

83. Butyrate Transport via Proton Symport, Reversible, periplasmatic
   Butyrate [periplasm] + H+ [periplasm] <=> Butyrate [cytosol] + H+ [cytosol]

84. Benzamide transport via proton symport, periplasm
   Benzamide [periplasm] + H+ [periplasm] <=> Benzamide [cytosol] + H+ [cytosol]

85. beta-glucuronidase reaction product export Benzoate, periplasmatic
   benzoate [cytosol] => benzoate [periplasm]

86. benzoate diffusion extracellular to periplasm
   benzoate [extracellular space] <=> benzoate [periplasm]

87. calcium(2+) diffusion extracellular to periplasm, EC 3.6.3.8
   calcium(2+) [extracellular space] <=> calcium(2+) [periplasm]

88. Calcium transport via proton antiport, irreversible, periplasmatic
   calcium(2+) [periplasm] + H+ [cytosol] => calcium(2+) [cytosol] + H+ [periplasm]

89. Cob(I)alamin diffusion extracellular to periplasm
   Cob(I)alamin [extracellular space] <=> Cob(I)alamin [periplasm]

90. Cob(1)alamin transport via ABC system, periplasmatic, EC 3.6.3.33
   ATP [cytosol] + Cob(I)alamin [periplasm] + H2O [cytosol] => ADP [cytosol] + Cob(I)alamin [cytosol] + H+ [cytosol] + phosphate [cytosol]

91. Cob(II)alamin diffusion extracellular to periplasm
   Cob(II)alamin [extracellular space] <=> Cob(II)alamin [periplasm]

92. Cob(II)alamin transport via ABC system, periplasmatic
   ATP [cytosol] + Cob(II)alamin [periplasm] + H2O [cytosol] => ADP [cytosol] + Cob(II)alamin [cytosol] + H+ [cytosol] + phosphate [cytosol]

93. cadmium transport out via ABC system, periplasmatic
   ATP [cytosol] + Cadmium [cytosol] + H2O [cytosol] => ADP [cytosol] + Cadmium [periplasm] + H+ [cytosol] + phosphate [cytosol]

94. Cadmium diffusion extracellular to periplasm
   Cadmium [extracellular space] <=> Cadmium [periplasm]

95. cellobiose diffusion extracellular to periplasm
   cellobiose [extracellular space] <=> cellobiose [periplasm]

96. cellobiose transport via PEPPyr PTS, periplasmatic
   cellobiose [periplasm] + Phosphoenolpyruvate [cytosol] => 6-Phospho-beta-D-glucosyl-(1,4)-D-glucose [cytosol] + Pyruvate [cytosol]

97. L-cysteinylglycine diffusion extracellular to periplasm
   L-cysteinylglycine [extracellular space] <=> L-cysteinylglycine [periplasm]

98. L-cysteinylglycine transport via ABC system, periplasmatic
   ATP [cytosol] + L-cysteinylglycine [periplasm] + H2O [cytosol] => ADP [cytosol] + L-cysteinylglycine [cytosol] + H+ [cytosol] + phosphate [cytosol]

99. Chloramphenicol diffusion extracellular to periplasm
   Chloramphenicol [extracellular space] <=> Chloramphenicol [periplasm]

100. Choline diffusion extracellular to periplasm
   Choline [extracellular space] <=> Choline [periplasm]

101. choline transport via proton symport, reversible, periplasmatic
   Choline [periplasm] + H+ [periplasm] <=> Choline [cytosol] + H+ [cytosol]

102. Chloride diffusion extracellular to periplasm
   Chloride [extracellular space] <=> Chloride [periplasm]

103. Major Facilitator(MFS) TCDB:2.A.1.14.6, periplasmatic
   Chloride [periplasm] <=> Chloride [cytosol]

104. carbon dioxide diffusion extracellular to periplasm
   CO2 [extracellular space] <=> CO2 [periplasm]

105. CO2 Transporter via Diffusion, periplasmatic
   CO2 [periplasm] <=> CO2 [cytosol]

106. Co2+ diffusion extracellular to periplasm
   Co2+ [extracellular space] <=> Co2+ [periplasm]

107. cobalt transport in/out via permease (no H+), periplasmatic
   Co2+ [cytosol] <=> Co2+ [periplasm]

108. L-Carnitine diffusion extracellular to periplasm
   L-Carnitine [extracellular space] <=> L-Carnitine [periplasm]

109. Carnitine/butyrobetaine antiporter, periplasmatic
   L-Carnitine [periplasm] + gamma-butyrobetaine [cytosol] <=> L-Carnitine [cytosol] + gamma-butyrobetaine [periplasm]

110. gamma-butyrobetaine diffusion extracellular to periplasm
   gamma-butyrobetaine [extracellular space] <=> gamma-butyrobetaine [periplasm]

111. cytosine diffusion extracellular to periplasm
   cytosine [extracellular space] <=> cytosine [periplasm]

112. cytosine transport in via proton symport, periplasmatic
   cytosine [periplasm] + H+ [periplasm] => cytosine [cytosol] + H+ [cytosol]

113. crotonobetaine diffusion extracellular to periplasm
   crotonobetaine [extracellular space] <=> crotonobetaine [periplasm]

114. Crotonobetaine transport, periplasmatic
   crotonobetaine [cytosol] => crotonobetaine [periplasm]

115. Cu2+ diffusion extracellular to periplasm
   Cu2+ [extracellular space] <=> Cu2+ [periplasm]

116. Copper transport via ABC system, periplasmatic
   ATP [cytosol] + Cu2+ [periplasm] + H2O [cytosol] => ADP [cytosol] + Cu2+ [cytosol] + H+ [cytosol] + phosphate [cytosol]

117. Copper export via ATPase, periplasmatic
   ATP [cytosol] + Cu2+ [cytosol] + H2O [cytosol] => ADP [cytosol] + Cu2+ [periplasm] + H+ [cytosol] + phosphate [cytosol]

118. Cytidine diffusion extracellular to periplasm
   Cytidine [extracellular space] <=> Cytidine [periplasm]

119. cytidine transport in via proton symport, periplasmatic
   Cytidine [periplasm] + H+ [periplasm] => Cytidine [cytosol] + H+ [cytosol]

120. Cytidine Transport in via Sodium Symport, periplasmatic
   Cytidine [periplasm] + Sodium [periplasm] => Cytidine [cytosol] + Sodium [cytosol]

121. Clonazepam diffusion extracellular to periplasm
   Clonazepam [extracellular space] <=> Clonazepam [periplasm]

122. 2-deoxyadenosine diffusion extracellular to periplasm
   2-deoxyadenosine [extracellular space] <=> 2-deoxyadenosine [periplasm]

123. deoxyadenosine transport in via proton symport reversible, periplasmatic
   2-deoxyadenosine [periplasm] + H+ [periplasm] <=> 2-deoxyadenosine [cytosol] + H+ [cytosol]

124. Deoxycytidine diffusion extracellular to periplasm
   Deoxycytidine [extracellular space] <=> Deoxycytidine [periplasm]

125. deoxycytidine transport in via proton symport reversible, periplasmatic
   Deoxycytidine [periplasm] + H+ [periplasm] <=> Deoxycytidine [cytosol] + H+ [cytosol]

126. laurate diffusion extracellular to periplasm
   laurate [extracellular space] <=> laurate [periplasm]

127. Fatty acid (dodecanoate) transport via facilitated irreversible diffusion, periplasmatic
   laurate [periplasm] <=> laurate [cytosol]

128. Gemcitabine diffusion extracellular to periplasm
   Gemcitabine [extracellular space] <=> Gemcitabine [periplasm]

129. Cytidine Deaminase (Gemcitabine), periplasmatic
   Gemcitabine + H2O + H+ => 2,2-Difluorodeoxyuridine + Ammonium  (periplasm)

130. 2,2-Difluorodeoxyuridine diffusion extracellular to periplasm
   2,2-Difluorodeoxyuridine [extracellular space] <=> 2,2-Difluorodeoxyuridine [periplasm]

131. Deoxyguanosine diffusion extracellular to periplasm
   Deoxyguanosine [extracellular space] <=> Deoxyguanosine [periplasm]

132. deoxyguanosine transport in via proton symport, periplasmatic
   Deoxyguanosine [periplasm] + H+ [periplasm] => Deoxyguanosine [cytosol] + H+ [cytosol]

133. 5,6-Dihydro-5-fluorouracil diffusion extracellular to periplasm
   5,6-Dihydro-5-fluorouracil [extracellular space] <=> 5,6-Dihydro-5-fluorouracil [periplasm]

134. 5,6-Dihydro 5-Fluoro Uracil Transport via Faciliated Diffusion, periplasmatic
   5,6-Dihydro-5-fluorouracil [periplasm] <=> 5,6-Dihydro-5-fluorouracil [cytosol]

135. Deoxyinosine diffusion extracellular to periplasm
   Deoxyinosine [extracellular space] <=> Deoxyinosine [periplasm]

136. deoxyinosine transport in via proton symport, periplasmatic
   Deoxyinosine [periplasm] + H+ [periplasm] => Deoxyinosine [cytosol] + H+ [cytosol]

137. Dimethyl sulfoxide diffusion extracellular to periplasm
   Dimethyl sulfoxide [extracellular space] <=> Dimethyl sulfoxide [periplasm]

138. Dimethyl sulfide diffusion extracellular to periplasm
   Dimethyl sulfide [extracellular space] <=> Dimethyl sulfide [periplasm]

139. 2-deoxy-D-ribose diffusion extracellular to periplasm
   2-deoxy-D-ribose [extracellular space] <=> 2-deoxy-D-ribose [periplasm]

140. Deoxyribose transport via ABC system, periplasmatic
   ATP [cytosol] + 2-deoxy-D-ribose [periplasm] + H2O [cytosol] => ADP [cytosol] + 2-deoxy-D-ribose [cytosol] + H+ [cytosol] + phosphate [cytosol]

141. Deoxyuridine diffusion extracellular to periplasm
   Deoxyuridine [extracellular space] <=> Deoxyuridine [periplasm]

142. deoxyuridine transport in via proton symport, periplasmatic
   Deoxyuridine [periplasm] + H+ [periplasm] => Deoxyuridine [cytosol] + H+ [cytosol]

143. ethanesulfonate diffusion extracellular to periplasm
   ethanesulfonate [extracellular space] <=> ethanesulfonate [periplasm]

144. ethanesulfonate transport via ABC system, periplasmatic
   ATP [cytosol] + ethanesulfonate [periplasm] + H2O [cytosol] => ADP [cytosol] + ethanesulfonate [cytosol] + H+ [cytosol] + phosphate [cytosol]

145. ethanol diffusion extracellular to periplasm
   Ethanol [extracellular space] <=> Ethanol [periplasm]

146. ethanol reversible transport via proton symport, periplasmatic
   Ethanol [periplasm] + H+ [periplasm] <=> Ethanol [cytosol] + H+ [cytosol]

147. 5-Fluorocytosine diffusion extracellular to periplasm
   5-Fluorocytosine [extracellular space] <=> 5-Fluorocytosine [periplasm]

148. 5-fluorocytosine transport via Faciliated Diffusion, periplasmatic
   5-Fluorocytosine [periplasm] <=> 5-Fluorocytosine [cytosol]

149. Fe2+ diffusion extracellular to periplasm
   Fe2+ [extracellular space] <=> Fe2+ [periplasm]

150. iron (II) transport via ABC system, periplasmatic
   ATP [cytosol] + Fe2+ [periplasm] + H2O [cytosol] => ADP [cytosol] + Fe2+ [cytosol] + H+ [cytosol] + phosphate [cytosol]

151. Fe3+ diffusion extracellular to periplasm
   Fe3+ [extracellular space] <=> Fe3+ [periplasm]

152. iron (III) transport via ABC system, periplasmatic, EC 3.6.3.30
   ATP [cytosol] + Fe3+ [periplasm] + H2O [cytosol] => ADP [cytosol] + Fe3+ [cytosol] + H+ [cytosol] + phosphate [cytosol]

153. iron III transport, periplasmatic
   Fe3+ [periplasm] => Fe3+ [cytosol]

154. Ferrichrome diffusion extracellular to periplasm
   Ferrichrome [extracellular space] <=> Ferrichrome [periplasm]

155. Ferrichrome transport via ABC module, periplasmatic, EC 3.6.3.34
   ATP [cytosol] + Ferrichrome [periplasm] + H2O [cytosol] => ADP [cytosol] + Ferrichrome [cytosol] + H+ [cytosol] + phosphate [cytosol]

156. Formate diffusion extracellular to periplasm
   Formate [extracellular space] <=> Formate [periplasm]

157. formate transport in via proton symport, periplasmatic
   Formate [periplasm] + H+ [periplasm] <=> Formate [cytosol] + H+ [cytosol]

158. D-Fructose diffusion extracellular to periplasm
   D-Fructose [extracellular space] <=> D-Fructose [periplasm]

159. D-fructose transport via PEP:Pyr PTS, periplasmatic
   D-Fructose [periplasm] + Phosphoenolpyruvate [cytosol] => D-Fructose 1-phosphate [cytosol] + Pyruvate [cytosol]

160. L-Fucose 1-phosphate diffusion extracellular to periplasm
   L-Fucose 1-phosphate [extracellular space] <=> L-Fucose 1-phosphate [periplasm]

161. Fucose 1-phosphate transport via phosphate antiport, periplasmatic
   L-Fucose 1-phosphate [periplasm] + 2 phosphate [cytosol] <=> L-Fucose 1-phosphate [cytosol] + 2 phosphate [periplasm]

162. Fumarate diffusion extracellular to periplasm
   Fumarate [extracellular space] <=> Fumarate [periplasm]

163. Fumarate transport via proton symport (2 H), periplasmatic
   Fumarate [periplasm] + 2 H+ [periplasm] => Fumarate [cytosol] + 2 H+ [cytosol]

164. Fumarate transport via diffusion, periplasmatic
   Fumarate [cytosol] <=> Fumarate [periplasm]

165. D-Glucose 6-phosphate diffusion extracellular to periplasm
   D-Glucose 6-phosphate [extracellular space] <=> D-Glucose 6-phosphate [periplasm]

166. Glucose-6-phosphate transport via phosphate antiport, periplasmatic
   D-Glucose 6-phosphate [periplasm] + 2 phosphate [cytosol] => D-Glucose 6-phosphate [cytosol] + 2 phosphate [periplasm]

167. D-Galactonate diffusion extracellular to periplasm
   D-Galactonate [extracellular space] <=> D-Galactonate [periplasm]

168. D-galactonate transport via proton symport, reversible, periplasmatic
   D-Galactonate [periplasm] + H+ [periplasm] <=> D-Galactonate [cytosol] + H+ [cytosol]

169. galactitol diffusion extracellular to periplasm
   galactitol [extracellular space] <=> galactitol [periplasm]

170. Galactitol transport via PEP:Pyr PTS, periplasmatic
   galactitol [periplasm] + Phosphoenolpyruvate [cytosol] => Galactitol 1-phosphate [cytosol] + Pyruvate [cytosol]

171. galacturonate transport in via proton symport, periplasmatic
   D-Galacturonate [cytosol] + H+ [cytosol] <=> D-Galacturonate [periplasm] + H+ [periplasm]

172. D-Galacturonate diffusion extracellular to periplasm
   D-Galacturonate [extracellular space] <=> D-Galacturonate [periplasm]

173. D-Galactose diffusion extracellular to periplasm
   D-Galactose [extracellular space] <=> D-Galactose [periplasm]

174. D-galactose transport via ABC system, periplasmatic, EC 3.6.3.17
   ATP [cytosol] + D-Galactose [periplasm] + H2O [cytosol] => ADP [cytosol] + D-Galactose [cytosol] + H+ [cytosol] + phosphate [cytosol]

175. Galactose Transport (Uniport), periplasmatic
   D-Galactose [periplasm] <=> D-Galactose [cytosol]

176. D-Galactose Transport via Proton Symport, periplasmatic
   D-Galactose [periplasm] + 2 H+ [periplasm] => D-Galactose [cytosol] + 2 H+ [cytosol]

177. D-Glucosamine diffusion extracellular to periplasm
   D-Glucosamine [extracellular space] <=> D-Glucosamine [periplasm]

178. D-glucosamine transport via PEP:Pyr PTS, periplasmatic
   D-Glucosamine [periplasm] + Phosphoenolpyruvate [cytosol] => D-Glucosamine 6-phosphate [cytosol] + Pyruvate [cytosol]

179. gamma-butyrobetaine transport, periplasmatic
   gamma-butyrobetaine [cytosol] => gamma-butyrobetaine [periplasm]

180. glycolaldehyde diffusion extracellular to periplasm
   glycolaldehyde [extracellular space] <=> glycolaldehyde [periplasm]

181. Glycoaldehydye reversible transport, periplasmatic
   glycolaldehyde [periplasm] <=> glycolaldehyde [cytosol]

182. D-gluconate diffusion extracellular to periplasm
   D-gluconate [extracellular space] <=> D-gluconate [periplasm]

183. D-gluconate transport via proton symport, reversible, periplasmatic
   D-gluconate [periplasm] + H+ [periplasm] <=> D-gluconate [cytosol] + H+ [cytosol]

184. D-glucuronate diffusion extracellular to periplasm
   D-glucuronate [extracellular space] <=> D-glucuronate [periplasm]

185. glucuronate transport in via proton symport, periplasmatic
   D-glucuronate [periplasm] + H+ [periplasm] <=> D-glucuronate [cytosol] + H+ [cytosol]

186. D-glucose diffusion extracellular to periplasm
   D-glucose [extracellular space] <=> D-glucose [periplasm]

187. D-glucose transport via ABC system, periplasmatic, EC 3.6.3.17
   ATP [cytosol] + D-glucose [periplasm] + H2O [cytosol] => ADP [cytosol] + D-glucose [cytosol] + H+ [cytosol] + phosphate [cytosol]

188. D-glucose transport via PEP:Pyr PTS, periplasmatic
   D-glucose [periplasm] + Phosphoenolpyruvate [cytosol] => D-Glucose 6-phosphate [cytosol] + Pyruvate [cytosol]

189. L-glutamine diffusion extracellular to periplasm
   L-glutamine [extracellular space] <=> L-glutamine [periplasm]

190. L-glutamate diffusion extracellular to periplasm
   L-glutamate [extracellular space] <=> L-glutamate [periplasm]

191. L-glutamate transport via ABC system, periplasmatic, EC 3.6.3.21
   ATP [cytosol] + L-glutamate [periplasm] + H2O [cytosol] => ADP [cytosol] + L-glutamate [cytosol] + H+ [cytosol] + phosphate [cytosol]

192. L-glutamate transport in via proton symport, periplasmatic
   L-glutamate [periplasm] + H+ [periplasm] => L-glutamate [cytosol] + H+ [cytosol]

193. Major Facilitator (Mfs) Tcdb:2.A.18.6.3, periplasmatic
   L-glutamate [periplasm] + Sodium [periplasm] => L-glutamate [cytosol] + Sodium [cytosol]

194. Glycyl-L-asparagine diffusion extracellular to periplasm
   Glycyl-L-asparagine [extracellular space] <=> Glycyl-L-asparagine [periplasm]

195. Glycyl-L-asparagine transport via ABC system, periplasmatic
   ATP [cytosol] + Glycyl-L-asparagine [periplasm] + H2O [cytosol] => ADP [cytosol] + Glycyl-L-asparagine [cytosol] + H+ [cytosol] + phosphate [cytosol]

196. Glycyl-L-aspartate diffusion extracellular to periplasm
   Glycyl-L-aspartate [extracellular space] <=> Glycyl-L-aspartate [periplasm]

197. Glycyl-L-aspartate transport via ABC system, periplasmatic
   ATP [cytosol] + Glycyl-L-aspartate [periplasm] + H2O [cytosol] => ADP [cytosol] + Glycyl-L-aspartate [cytosol] + H+ [cytosol] + phosphate [cytosol]

198. glycine betaine diffusion extracellular to periplasm
   glycine betaine [extracellular space] <=> glycine betaine [periplasm]

199. Glycine betaine transport via ABC system, periplasmatic
   ATP [cytosol] + glycine betaine [periplasm] + H2O [cytosol] => ADP [cytosol] + glycine betaine [cytosol] + H+ [cytosol] + phosphate [cytosol]

200. Glycerol 3-phosphate diffusion extracellular to periplasm
   Glycerol 3-phosphate [extracellular space] <=> Glycerol 3-phosphate [periplasm]

201. sn-Glycerol 3-phosphate transport via ABC system, periplasmatic, EC 3.6.3.20
   ATP [cytosol] + Glycerol 3-phosphate [periplasm] + H2O [cytosol] => ADP [cytosol] + Glycerol 3-phosphate [cytosol] + H+ [cytosol] + phosphate [cytosol]

202. glycerol-3-phosphate transport in via proton symport irreversible, periplasmatic
   Glycerol 3-phosphate [periplasm] + H+ [periplasm] => Glycerol 3-phosphate [cytosol] + H+ [cytosol]

203. Gly-Cys diffusion extracellular to periplasm
   Gly-Cys [extracellular space] <=> Gly-Cys [periplasm]

204. Gly-Cys ABC transporter, periplasmatic
   ATP [cytosol] + Gly-Cys [periplasm] + H2O [cytosol] => ADP [cytosol] + Gly-Cys [cytosol] + H+ [cytosol] + phosphate [cytosol]

205. Glycerol diffusion extracellular to periplasm
   Glycerol [extracellular space] <=> Glycerol [periplasm]

206. Glycerol Transport via Channel, periplasmatic
   Glycerol [cytosol] <=> Glycerol [periplasm]

207. Glycyl-L-glutamine diffusion extracellular to periplasm
   Glycyl-L-glutamine [extracellular space] <=> Glycyl-L-glutamine [periplasm]

208. Glycyl-L-glutamine transport via ABC system, periplasmatic
   ATP [cytosol] + Glycyl-L-glutamine [periplasm] + H2O [cytosol] => ADP [cytosol] + Glycyl-L-glutamine [cytosol] + H+ [cytosol] + phosphate [cytosol]

209. Glycyl-L-glutamate diffusion extracellular to periplasm
   Glycyl-L-glutamate [extracellular space] <=> Glycyl-L-glutamate [periplasm]

210. Glycyl-L-glutamate transport via ABC system, periplasmatic
   ATP [cytosol] + Glycyl-L-glutamate [periplasm] + H2O [cytosol] => ADP [cytosol] + Glycyl-L-glutamate [cytosol] + H+ [cytosol] + phosphate [cytosol]